One subsystem of EMBL GEMs Gluconobacter oxydans 621H, a genome-scale metabolic model of Gluconobacter oxydans 621H: 5 reactions and 7 genes.
The model file names no subsystems; reactions are grouped by the subsystem or pathway that their identifiers have in BiGG, VMH, KEGG or MetaCyc, so a group may be only a fragment of its pathway.

1. Alanine racemase, EC 5.1.1.1
   L-Alanine <=> D-Alanine  (cytosol)
   Genes: WP_011253574.1 or WP_080504783.1

2. D-Amino acid dehydrogenase, EC 1.4.99.1
   D-Alanine + FAD + H2O => FADH2 + Ammonium + Pyruvate  (cytosol)
   Genes: WP_011252208.1

3. L-alanine transaminase, EC 2.6.1.2
   2-Oxoglutarate + L-Alanine <=> L-Glutamate + Pyruvate  (cytosol)
   Genes: WP_011253045.1

4. Aspartate transaminase, EC 2.6.1.1
   2-Oxoglutarate + L-Aspartate <=> L-Glutamate + Oxaloacetate  (cytosol)
   Genes: WP_011252664.1 or WP_024717130.1

5. Asparagine synthase (glutamine-hydrolysing), EC 6.3.5.4
   L-Aspartate + ATP + L-Glutamine + H2O => AMP + L-Asparagine + L-Glutamate + H+ + Diphosphate  (cytosol)
   Genes: WP_011253477.1

Genes: WP_011253574.1, WP_080504783.1, WP_011253045.1, WP_011253477.1, WP_011252664.1, WP_024717130.1, WP_011252208.1

Subsystem: Alanine and Aspartate Metabolism